One subsystem of AGORA2 Akkermansia sp KLE1798, a genome-scale metabolic model of Akkermansia sp KLE1798, version 2.01: 17 reactions and 10 genes.

- Citrate <-> cis-Aconitate + H2O in the cytosol. aconitase (half-reaction A, Citrate hydro-lyase) (EC 4.2.1.3), encoded by unknown gene and HMPREF3039_RS02705. MetaNetX MNXR443.
- cis-Aconitate + H2O <-> Isocitrate in the cytosol. aconitase (half-reaction B, Isocitrate hydro-lyase) (EC 4.2.1.3), encoded by HMPREF3039_RS02705 and unknown gene. MetaNetX MNXR30609.
- Isocitrate + NAD+ <-> 2-Oxoglutarate + CO2 + NADH in the cytosol. isocitrate dehydrogenase NAD (EC 1.1.1.41), no gene assigned. MetaNetX MNXR31728.
- Isocitrate + NADP+ <-> 2-Oxoglutarate + CO2 + NADPH in the cytosol. isocitrate dehydrogenase (NADP) (EC 1.1.1.42), no gene assigned.
- 2-Oxoglutarate + H+ + Thiamine diphosphate -> 3-Carboxy-1-hydroxypropyl-ThPP + CO2 in the cytosol. 2-oxoglutarate dehydrogenase (EC 1.2.4.2), encoded by HMPREF3039_RS01955. MetaNetX MNXR70375.
- 3-Carboxy-1-hydroxypropyl-ThPP + lipoamide <-> S-Succinyldihydrolipoamide + Thiamine diphosphate in the cytosol. 3-Carboxy-1-hydroxypropyl-ThPP:lipoamide (EC 1.2.4.2), encoded by HMPREF3039_RS01955. MetaNetX MNXR79613.
- Citrate + CoA + H+ <-> Acetyl-CoA + H2O + Oxaloacetate in the cytosol. Oxaloacetate synthase, reversible (EC 2.3.3.1, 2.3.3.3, 4.1.3.7), encoded by HMPREF3039_RS06270. MetaNetX MNXR1298.
- L-malate + NAD+ <-> H+ + NADH + Oxaloacetate in the cytosol. Malate Dehydrogenase (EC 1.1.1.299, 1.1.1.37), encoded by HMPREF3039_RS05360. Rhea 21435; KEGG R00342; MetaNetX MNXR101439.
- FADH2 + Ubiquinone-8 <-> FAD + Ubiquinol-8 in the cytosol. succinate dehyrdogenase (EC 1.3.99.1), encoded by HMPREF3039_RS11760 and HMPREF3039_RS11755. MetaNetX MNXR84240.
- Fumarate + Menaquinol 8 -> Menaquinone 8 + Succinate in the cytosol. fumarate reductase (EC 1.3.99.1), encoded by HMPREF3039_RS11755 or (HMPREF3039_RS11755 and HMPREF3039_RS11760). MetaNetX MNXR26704.
- FAD + Succinate <-> FADH2 + Fumarate in the cytosol. succinate dehydrogenase (EC 1.3.5.2), encoded by HMPREF3039_RS11755 and HMPREF3039_RS11760 and unknown gene. MetaNetX MNXR82874.
- 2-Demethylmenaquinol 8 + Fumarate -> 2-Demethylmenaquinone 8 + Succinate in the cytosol. fumarate reductase (EC 1.3.99.1), encoded by HMPREF3039_RS11755 or (HMPREF3039_RS11755 and HMPREF3039_RS11760). MetaNetX MNXR69006.
- Ubiquinone-8 + Succinate -> Fumarate + Ubiquinol-8 in the cytosol. succinate dehydrogenase (irreversible) (EC 1.3.5.2), encoded by HMPREF3039_RS11755 or (HMPREF3039_RS11755 and HMPREF3039_RS11760). MetaNetX MNXR69008.
- Fumarate + Ubiquinol-8 -> Ubiquinone-8 + Succinate in the cytosol. fumarate reductase (EC 1.3.99.1), no gene assigned.
- ATP + CoA + Succinate <-> ADP + phosphate + Succinyl-CoA in the cytosol. succinyl-CoA synthetase (ADP-forming) (EC 6.2.1.5), encoded by HMPREF3039_RS02430 and HMPREF3039_RS02435. MetaNetX MNXR4958.
- dihydrolipoamide + Succinyl-CoA -> S-Succinyldihydrolipoamide + CoA in the cytosol. succinyl-CoA:enzyme N6-(dihydrolipoyl)lysine S-succinyltransferase, irreversible, encoded by HMPREF3039_RS01960.
- Fumarate + H2O <-> L-malate in the cytosol. Fumarase (EC 4.2.1.2), encoded by HMPREF3039_RS00870. Rhea 12463; KEGG R01082; MetaNetX MNXR99705.

Genes: HMPREF3039_RS01955, HMPREF3039_RS02705, HMPREF3039_RS11755, HMPREF3039_RS11760, HMPREF3039_RS00870, HMPREF3039_RS05360, HMPREF3039_RS06270, HMPREF3039_RS02430, HMPREF3039_RS02435, HMPREF3039_RS01960

Subsystem: Citric acid cycle